Pathway: Nucleotide metabolism - Cytobacillus pseudoceanisediminis
KEGG pathway cpss01232
Organism: Cytobacillus pseudoceanisediminis (Prokaryotes > Bacteria > Bacilli > Cytobacillus)
Derived from the reference map by orthology, which does not show that the pathway is active here.
Only part of this genome's gene assignments is listed here.
Class: Pathway map

Guanine ribonucleotide biosynthesis, IMP => GDP,GTP (module M00050, complete in this genome):
1) IMP => Xanthosine 5'-phosphate. IMP + NAD+ + H2O <=> Xanthosine 5'-phosphate + NADH + H+ (R01130, EC 1.1.1.205). Catalysed by IMP dehydrogenase: guaB (M5V91_22140).
2) Xanthosine 5'-phosphate => GMP. ATP + Xanthosine 5'-phosphate + Ammonia <=> AMP + Diphosphate + GMP (R01230, EC 6.3.5.2). Catalysed by GMP synthase (glutamine-hydrolysing): guaA (M5V91_20430). Alternatively: ATP + Xanthosine 5'-phosphate + L-Glutamine + H2O <=> AMP + Diphosphate + GMP + L-Glutamate (R01231, EC 6.3.5.2). Catalysed by GMP synthase (glutamine-hydrolysing): guaA.
3) GMP <=> GDP. ATP + GMP <=> ADP + GDP (R00332, EC 2.7.4.8). Catalysed by guanylate kinase: gmk (M5V91_12160).
4) GDP <=> GTP. ATP + GDP <=> ADP + GTP (R00330, EC 2.7.4.6). Catalysed by nucleoside-diphosphate kinase: ndk (M5V91_01485).

Adenine ribonucleotide biosynthesis, IMP => ADP,ATP (module M00049, complete in this genome):
1) IMP => N6-(1,2-Dicarboxyethyl)-AMP. Reaction R01135.
2) N6-(1,2-Dicarboxyethyl)-AMP => AMP. N6-(1,2-Dicarboxyethyl)-AMP <=> Fumarate + AMP (R01083, EC 4.3.2.2). Catalysed by adenylosuccinate lyase: purB (M5V91_20375).
3) AMP <=> ADP. Reaction R00127 or R00333.
4) ADP <=> ATP. ATP + NDP <=> ADP + Nucleoside triphosphate (R00331, EC 2.7.4.6). Catalysed by nucleoside-diphosphate kinase: ndk.

Deoxyribonucleotide biosynthesis, ADP/GDP/CDP/UDP => dATP/dGTP/dCTP/dUTP (module M00053, partly present):
1) ADP => dADP. Reaction R02017.
2) dADP <=> dATP. ATP + dADP <=> ADP + dATP (R01137, EC 2.7.4.6). Catalysed by nucleoside-diphosphate kinase: ndk.
3) New starting compound: GDP => dGDP. Reaction R02019.
4) dGDP <=> dGTP. ATP + dGDP <=> ADP + dGTP (R01857, EC 2.7.4.6). Catalysed by nucleoside-diphosphate kinase: ndk.
5) New starting compound: CDP => dCDP. Reaction R02024.
6) dCDP <=> dCTP. ATP + dCDP <=> ADP + dCTP (R02326, EC 2.7.4.6). Catalysed by nucleoside-diphosphate kinase: ndk.
7) New starting compound: UDP <=> dUDP. Reaction R02018.
8) dUDP <=> dUTP. ATP + dUDP <=> ADP + dUTP (R02331, EC 2.7.4.6). Catalysed by nucleoside-diphosphate kinase: ndk.

Pyrimidine deoxyribonucleotide biosynthesis, UDP => dTTP (module M00938, partly present):
1) UDP <=> dUDP. Reaction R02018.
2) dUDP <=> dUTP. Reaction R02331 (ndk), as in step 8 of module M00053.
3) dUTP => dUMP. Reaction R02100.
4) dUMP => dTMP. dUMP + 5,10-Methylenetetrahydrofolate <=> Dihydrofolate + dTMP (R02101, EC 2.1.1.45). Catalysed by thymidylate synthase: M5V91_02160.
5) dTMP => dTDP. ATP + dTMP <=> ADP + dTDP (R02094, EC 2.7.4.9). Catalysed by dTMP kinase: tmk (M5V91_22020).
6) dTDP <=> dTTP. ATP + dTDP <=> ADP + dTTP (R02093, EC 2.7.4.6). Catalysed by nucleoside-diphosphate kinase: ndk.

Pyrimidine ribonucleotide biosynthesis, UMP => UDP/UTP,CDP/CTP (module M00052, partly present):
1) UMP <=> UDP. ATP + UMP <=> ADP + UDP (R00158, EC 2.7.4.22). Catalysed by uridylate kinase: pyrH (M5V91_11665).
2) UDP <=> UTP. ATP + UDP <=> ADP + UTP (R00156, EC 2.7.4.6). Catalysed by nucleoside-diphosphate kinase: ndk.
3) UTP => CTP. Reaction R00571 or R00573.
4) CTP <=> CDP. ATP + CDP <=> ADP + CTP (R00570, EC 2.7.4.6). Catalysed by nucleoside-diphosphate kinase: ndk.

Further reactions:
  Adenosine => Inosine. Adenosine + H2O <=> Inosine + Ammonia (R01560, EC 3.5.4.4). Catalysed by adenosine deaminase: add (M5V91_10510).
  Inosine <=> Hypoxanthine. Inosine + Orthophosphate <=> Hypoxanthine + alpha-D-Ribose 1-phosphate (R01863, EC 2.4.2.1). Catalysed by purine-nucleoside phosphorylase: deoD (M5V91_02385).
  Guanosine <=> Guanine. Guanosine + Orthophosphate <=> Guanine + alpha-D-Ribose 1-phosphate (R02147, EC 2.4.2.1). Catalysed by purine-nucleoside phosphorylase: deoD.
  Adenine => Hypoxanthine. Adenine + H2O <=> Hypoxanthine + Ammonia (R01244, EC 3.5.4.2). Catalysed by adenine deaminase: M5V91_20320.
  Hypoxanthine => IMP. IMP + Diphosphate <=> Hypoxanthine + 5-Phospho-alpha-D-ribose 1-diphosphate (R01132, EC 2.4.2.8). Catalysed by hypoxanthine phosphoribosyltransferase: hpt (M5V91_21810).
  Deoxyguanosine <=> Guanine. Deoxyguanosine + Orthophosphate <=> Guanine + 2-Deoxy-D-ribose 1-phosphate (R01969, EC 2.4.2.1). Catalysed by purine-nucleoside phosphorylase: deoD.
  Guanine => GMP. GMP + Diphosphate <=> Guanine + 5-Phospho-alpha-D-ribose 1-diphosphate (R01229, EC 2.4.2.8). Catalysed by hypoxanthine phosphoribosyltransferase: hpt.
  dGMP <=> dGDP. ATP + dGMP <=> ADP + dGDP (R02090, EC 2.7.4.8). Catalysed by guanylate kinase: gmk.
  Uracil => UMP. UMP + Diphosphate <=> Uracil + 5-Phospho-alpha-D-ribose 1-diphosphate (R00966, EC 2.4.2.9). Catalysed by uracil phosphoribosyltransferase: upp (M5V91_23335).
  Uridine => UMP. ATP + Uridine <=> ADP + UMP (R00964, EC 2.7.1.48). Catalysed by uridine kinase: M5V91_18240.
  Uridine => UMP. GTP + Uridine <=> GDP + UMP (R00968, EC 2.7.1.48). Catalysed by uridine kinase: M5V91_18240.
  Cytidine => CMP. ATP + Cytidine <=> ADP + CMP (R00513, EC 2.7.1.48). Catalysed by uridine kinase: M5V91_18240.
  CMP <=> CDP. ATP + CMP <=> ADP + CDP (R00512, EC 2.7.4.25). Catalysed by CMP/dCMP kinase: cmk (M5V91_01390).
  Cytidine => CMP. GTP + Cytidine <=> GDP + CMP (R00517, EC 2.7.1.48). Catalysed by uridine kinase: M5V91_18240.
  dUMP => dUDP. ATP + dUMP <=> ADP + dUDP (R02098, EC 2.7.4.9). Catalysed by dTMP kinase: tmk.
  Deoxyuridine => dUMP. ATP + Deoxyuridine <=> ADP + dUMP (R02099, EC 2.7.1.21). Catalysed by thymidine kinase: M5V91_23245.
  dCMP <=> dCDP. ATP + dCMP <=> ADP + dCDP (R01665, EC 2.7.4.25). Catalysed by CMP/dCMP kinase: cmk.
  Thymidine => dTMP. ATP + Thymidine <=> ADP + dTMP (R01567, EC 2.7.1.21). Catalysed by thymidine kinase: M5V91_23245.
  Inosine => Hypoxanthine. Inosine + H2O <=> Hypoxanthine + D-Ribose (R01770, EC 3.2.2.1). Catalysed by purine nucleosidase: M5V91_02210, M5V91_10195.
  Adenosine => Adenine. Adenosine + H2O <=> Adenine + D-Ribose (R01245, EC 3.2.2.1). Catalysed by purine nucleosidase: M5V91_02210, M5V91_10195.
  Adenosine <=> Adenine. Adenosine + Orthophosphate <=> Adenine + alpha-D-Ribose 1-phosphate (R01561, EC 2.4.2.1). Catalysed by purine-nucleoside phosphorylase: deoD.
  Xanthine => Xanthosine 5'-phosphate. Xanthosine 5'-phosphate + Diphosphate <=> Xanthine + 5-Phospho-alpha-D-ribose 1-diphosphate (R02142, EC 2.4.2.8). Catalysed by hypoxanthine phosphoribosyltransferase: hpt.
  Xanthosine => Xanthine. Xanthosine + H2O <=> Xanthine + D-Ribose (R02143, EC 3.2.2.1). Catalysed by purine nucleosidase: M5V91_02210, M5V91_10195.
  Xanthosine <=> Xanthine. Xanthosine + Orthophosphate <=> Xanthine + alpha-D-Ribose 1-phosphate (R02297, EC 2.4.2.1). Catalysed by purine-nucleoside phosphorylase: deoD.
  Guanosine => Guanine. Guanosine + H2O <=> Guanine + D-Ribose (R01677, EC 3.2.2.1). Catalysed by purine nucleosidase: M5V91_02210, M5V91_10195.
  dIDP <=> dITP. ATP + dIDP <=> ADP + dITP (R03530, EC 2.7.4.6). Catalysed by nucleoside-diphosphate kinase: ndk.
  Deoxyinosine <=> Hypoxanthine. Deoxyinosine + Orthophosphate <=> Hypoxanthine + 2-Deoxy-D-ribose 1-phosphate (R02748, EC 2.4.2.1). Catalysed by purine-nucleoside phosphorylase: deoD.
  XTP => XDP. XTP + H2O <=> XDP + Orthophosphate (R12589, EC 3.6.1.73). Catalysed by inosine/xanthosine triphosphatase: M5V91_26785.
  ITP => IDP. ITP + H2O <=> IDP + Orthophosphate (R00719, EC 3.6.1.73). Catalysed by inosine/xanthosine triphosphatase: M5V91_26785.
  IDP <=> ITP. ATP + IDP <=> ADP + ITP (R00722, EC 2.7.4.6). Catalysed by nucleoside-diphosphate kinase: ndk.
  Deoxyadenosine => Deoxyinosine. Deoxyadenosine + H2O <=> Deoxyinosine + Ammonia (R02556, EC 3.5.4.4). Catalysed by adenosine deaminase: add.
  Deoxyadenosine <=> Adenine. Deoxyadenosine + Orthophosphate <=> Adenine + 2-Deoxy-D-ribose 1-phosphate (R02557, EC 2.4.2.1). Catalysed by purine-nucleoside phosphorylase: deoD.

Modules complete in this genome:
  Adenine ribonucleotide biosynthesis, IMP => ADP,ATP (M00049)
  Guanine ribonucleotide biosynthesis, IMP => GDP,GTP (M00050)
